A KEGG organism pathway
Organism: Rhodococcus sp. AH-ZY2 (Prokaryotes > Bacteria > Actinomycetota > Rhodococcus)
Genes are placed on KEGG's reference pathway by orthology. The organism may not use every step.

[Genes]
  QNA09_10920: Ku protein [K10979]
  ligD (QNA09_01410): (GenBank) non-homologous end-joining DNA ligase [K01971; EC 6.5.1.1]
  QNA09_04220: ATP-dependent DNA ligase [K01971; EC 6.5.1.1]
  QNA09_16085: RNA ligase family protein [K01971; EC 6.5.1.1]

This pathway is Non-homologous end-joining - Rhodococcus sp. AH-ZY2.
KEGG pathway rhoy03450
Class: Genetic Information Processing > Replication and repair
